One subsystem of AGORA2 Streptococcus mutans U138, a genome-scale metabolic model of Streptococcus mutans U138, version 2.01: 165 reactions and 124 genes.

1. Demand for ATP, Cytosolic
   ATP + Water => ADP + proton + hydrogenphosphate  (cytosol)

2. DNA replication
   => DNA replication  (cytosol)
   Genes: SMU60_RS09400 and SMU60_RS07100 and SMU60_RS02935 and unknown gene and (WP_002262561.1 or SMU60_RS04100) and (SMU60_RS00300 or I6L88_RS00115 or I6L88_RS00510) and SMU60_RS08325 and SMU60_RS07775 and SMU60_RS07850 and SMU60_RS04975 and SMU60_RS09190 and SMU60_RS04805 and (SMU60_RS04105 or WP_002262562.1) and (WP_019317700.1 or SMU60_RS07500) and SMU60_RS09255 and unknown gene and SMU60_RS08315 and SMU60_RS05760 and (SMU60_RS06640 or WP_002282653.1) and (WP_002263167.1 or SMU60_RS08010) and (WP_024784947.1 or SMU60_RS0109640) and SMU60_RS02585 and (dnaA or SMU60_RS04800)

3. Protein biosynthesis
   => Protein biosynthesis  (cytosol)
   Genes: SMU60_RS08355 and SMU60_RS05930 and SMU60_RS01890 and SMU60_RS05985 and SMU60_RS06005 and SMU60_RS05790 and SMU60_RS03465 and SMU60_RS06335 and SMU60_RS03470 and SMU60_RS00495 and SMU60_RS02695 and SMU60_RS03185 and SMU60_RS09240 and SMU60_RS05880 and SMU60_RS05965 and (SMU60_RS08350 or SMU60_RS03640) and SMU60_RS03705 and SMU60_RS06835 and SMU60_RS07565 and SMU60_RS05975 and SMU60_RS04705 and SMU60_RS05955 and SMU60_RS08510 and SMU60_RS05950 and SMU60_RS02110 and SMU60_RS06000 and SMU60_RS05995 and SMU60_RS05890 and SMU60_RS03650 and SMU60_RS03710 and SMU60_RS05160 and SMU60_RS05920 and SMU60_RS03880 and SMU60_RS05960 and SMU60_RS00295 and SMU60_RS01430 and SMU60_RS03765 and SMU60_RS06020 and SMU60_RS03785 and SMU60_RS05980 and (SMU60_RS07105 or fmt) and SMU60_RS03070 and SMU60_RS08495 and SMU60_RS03375 and SMU60_RS06050 and SMU60_RS05990 and SMU60_RS02035 and SMU60_RS05945 and SMU60_RS03645 and SMU60_RS05935 and SMU60_RS03325 and SMU60_RS09250 and SMU60_RS05895 and SMU60_RS05940 and SMU60_RS05925 and SMU60_RS06015 and SMU60_RS08595 and SMU60_RS08365 and SMU60_RS04985 and SMU60_RS03190 and unknown gene and SMU60_RS05215 and SMU60_RS02025 and SMU60_RS05970 and SMU60_RS08915 and (SMU60_RS01585 or SMU60_RS08370 or SMU60_RS05085) and SMU60_RS00305 and SMU60_RS01260 and SMU60_RS01610 and SMU60_RS07965 and SMU60_RS03655 and SMU60_RS06010 and (SMU60_RS04850 or WP_002282748.1) and SMU60_RS05900 and SMU60_RS07915 and SMU60_RS01255 and SMU60_RS06830

4. RNA transcription
   => RNA transcription  (cytosol)
   Genes: SMU60_RS08770 and SMU60_RS01905 and (SMU60_RS03355 or WP_002282597.1) and SMU60_RS05885 and SMU60_RS05805 and SMU60_RS05800 and SMU60_RS09275 and SMU60_RS02300 and SMU60_RS09270 and (rnc or SMU60_RS09260) and SMU60_RS02125 and unknown genes

Boundary reactions, cytosol, leaves the system: 2-(Hydroxymethyl)phenol; 5-Methylthio-D-ribose; Hydroquinone; teichuronic acid (GlcA + GalNac, 45 repeating unit).

Boundary reactions, cytosol, both ways: 4,5-dihydroxy-2,3-pentanedione; Produced biomass; Peptidoglycan polymer (n-1 subunits).

Boundary reactions, extracellular space, both ways: 4-Aminobenzoate; 7-Aminoclonazepam; chenodeoxycholate; L-cysteate(1-); Acetate; Acetaldehyde; N-acetyl-D-glucosamine; (R)-Acetoin; Adenine; L-alanine; L-alanyl-L-aspartate; L-alanyl-L-glutamine; L-alanyl-L-glutamate; L-alanylglycine; L-alanyl-L-histidine; L-alanyl-L-leucine; L-alanyl-L-threonine; 7-Amino Nitrozepam; L-arabinose; Arbutin; L-arginine; Arsenobetaine; L-aspartate; Biotin; butanesulfonate; benzoate; Benzamide; calcium(2+); Cadmium; cellobiose; L-cysteinylglycine; Chloramphenicol; Choline; Cholate; Choline sulfate; Citrate; Chloride; Carbon dioxide; Co2+; L-Carnitine; crotonobetaine; Cu2+; L-cysteine; Clonazepam; deoxycholic acid; Gemcitabine; 2,2-Difluorodeoxyuridine; glycochenodeoxycholate; Diacetyl; ethanesulfonate; Ethanol; Fe2+; Fe3+; Ferrichrome; Folate; Formate; D-Fructose; D-Galactose; galactitol; D-Glucosamine; gamma-butyrobetaine; glycocholate; D-glucose; L-glutamine; L-glutamate; Glycine; Glycyl-L-asparagine; Glycyl-L-aspartate; glycine betaine; Gly-Cys; Glycyl-L-glutamine; Glycyl-L-glutamate; Glycylleucine; Glycyl-L-methionine; Glycylphenylalanine; Glycylproline; Glycyl-L-tyrosine; Guanine; proton; Water; Hydrogen sulfide; hexanesulfonate; Hg2+; L-histidine; L-isoleucine; Chicory inulin; Isethionic acid; potassium; Kestose (2 fru, 1 glc inulin-type fructo-oligosaccharide); Kestopentaose (4 fru, 1 glc inulin-type fructo-oligosaccharide); Kestotetraose (3 fru, 1 glc inulin-type fructo-oligosaccharide); L-lactate; Lactose; L-leucine; L-lysine; Maltose; Maltohexaose; maltotriose; D-Mannose; mannotriose (beta-1,4); Melibiose; D-Methionine; L-methionine; L-methionyl-L-alanine; L-methionine-R-sulfoxide; L-Methionine Sulfoxide; magnesium; Mn2+; D-Mannitol; 3-(n-Morpholino)Propanesulfonic Acid; Menaquinone 7; methanesulfonate; Nicotinate; Nicotinamide; Nitrosochloramphenicol; Ammonium; NMN; Nitrazepam, Benzalin, Neozepam; O2; Lead; L-phenylalanine; Protoheme; hydrogenphosphate; (R)-Pantothenate; L-proline; Putrescine; Pyridoxamine; Ubiquinone-8; Raffinose; Riboflavin; Salicin; D-glucitol; L-serine; sulfate; Spermidine; starch, structure 1 (1,6-{7[1,4-Glc], 4[1,4-Glc]}); starch, structure 2 (1,6-{2[1,4-Glc], [1,4-Glc]}); Stachyose; Succinate; Sucrose; sulfoacetate; Taurine; taurocholate; taurochenodeoxycholate; Taurodeoxycholic acid; Thiamin; L-threonine; Trehalose; L-tryptophan; L-tyrosine.

Boundary reactions, extracellular space, both ways: uracil; L-valine; xylitol; Zinc.

Genes: SMU60_RS09400, SMU60_RS07100, SMU60_RS02935, WP_002262561.1, SMU60_RS04100, SMU60_RS00300, I6L88_RS00115, I6L88_RS00510, SMU60_RS08325, SMU60_RS07775, SMU60_RS07850, SMU60_RS04975, SMU60_RS09190, SMU60_RS04805, SMU60_RS04105, WP_002262562.1, WP_019317700.1, SMU60_RS07500, SMU60_RS09255, SMU60_RS08315, SMU60_RS05760, SMU60_RS06640, WP_002282653.1, WP_002263167.1, SMU60_RS08010, WP_024784947.1, SMU60_RS0109640, SMU60_RS02585, dnaA, SMU60_RS04800, SMU60_RS08355, SMU60_RS05930, SMU60_RS01890, SMU60_RS05985, SMU60_RS06005, SMU60_RS05790, SMU60_RS03465, SMU60_RS06335, SMU60_RS03470, SMU60_RS00495, SMU60_RS02695, SMU60_RS03185, SMU60_RS09240, SMU60_RS05880, SMU60_RS05965, SMU60_RS08350, SMU60_RS03640, SMU60_RS03705, SMU60_RS06835, SMU60_RS07565, SMU60_RS05975, SMU60_RS04705, SMU60_RS05955, SMU60_RS08510, SMU60_RS05950, SMU60_RS02110, SMU60_RS06000, SMU60_RS05995, SMU60_RS05890, SMU60_RS03650, SMU60_RS03710, SMU60_RS05160, SMU60_RS05920, SMU60_RS03880, SMU60_RS05960, SMU60_RS00295, SMU60_RS01430, SMU60_RS03765, SMU60_RS06020, SMU60_RS03785, SMU60_RS05980, SMU60_RS07105, fmt, SMU60_RS03070, SMU60_RS08495, SMU60_RS03375, SMU60_RS06050, SMU60_RS05990, SMU60_RS02035, SMU60_RS05945, SMU60_RS03645, SMU60_RS05935, SMU60_RS03325, SMU60_RS09250, SMU60_RS05895, SMU60_RS05940, SMU60_RS05925, SMU60_RS06015, SMU60_RS08595, SMU60_RS08365, SMU60_RS04985, SMU60_RS03190, SMU60_RS05215, SMU60_RS02025, SMU60_RS05970, SMU60_RS08915, SMU60_RS01585, SMU60_RS08370, SMU60_RS05085, SMU60_RS00305, SMU60_RS01260, SMU60_RS01610, SMU60_RS07965, SMU60_RS03655, SMU60_RS06010, SMU60_RS04850, WP_002282748.1, SMU60_RS05900, SMU60_RS07915, SMU60_RS01255, SMU60_RS06830, SMU60_RS08770, SMU60_RS01905, SMU60_RS03355, WP_002282597.1, SMU60_RS05885, SMU60_RS05805, SMU60_RS05800, SMU60_RS09275, SMU60_RS02300, SMU60_RS09270, rnc, SMU60_RS09260, SMU60_RS02125

Subsystem: Exchange/demand reaction